methylerythritol phosphate pathway I in Veillonella parvula DSM 2008
Subsystem of Generated by homology with MetaCyc database (JunGeng/Microbiota-D3), a genome-scale metabolic model of Veillonella parvula DSM 2008. It holds 5 reactions and 5 genes.

1. 1-hydroxy-2-methyl-2-(E)-butenyl 4-diphosphate synthase (RXN-15878), EC 1.17.7.3
   2-C-methyl-D-erythritol-2,4-cyclodiphosphate + Reduced-flavodoxins => (E)-4-hydroxy-3-methylbut-2-en-1-yl diphosphate + Oxidized-flavodoxins + H+ + H2O  (system)
   Genes: ispG [WP_004695704.1]

2. 1-deoxy-D-xylulose-5-phosphate synthase;1-deoxy-D-xylulose 5-phosphate synthase;1-deoxyxylulose-5-phosphate synthase (DXS-RXN), EC 2.2.1.7
   D-glyceraldehyde 3-phosphate + H+ + pyruvate => CO2 + 1-deoxy-D-xylulose 5-phosphate  (system)
   Genes: CKV63_RS04100 [WP_012864277.1]

3. 1-deoxy-D-xylulose 5-phosphate reductoisomerase;1-deoxy-D-ribulose 5-phosphate reductoisomerase (DXPREDISOM-RXN), EC 1.1.1.267
   2-C-methyl-D-erythritol 4-phosphate + NADP+ <=> 1-deoxy-D-xylulose 5-phosphate + NADPH + H+  (system)
   Genes: CKV63_RS04410 [WP_012864318.1]

4. 2-C-methyl-D-erythritol 4-phosphate cytidylyltransferase;4-diphosphocytidyl-2C-methyl-D-erythritol synthase (2.7.7.60-RXN), EC 2.7.7.60
   2-C-methyl-D-erythritol 4-phosphate + CTP + H+ => 4-(cytidine 5'-diphospho)-2-C-methyl-D-erythritol + diphosphate  (system)
   Genes: ispD [WP_012864443.1]

5. 4-(cytidine 5'-diphospho)-2-C-methyl-D-erythritol kinase;4-diphosphocytidyl-2-C-methyl-D-erythritol kinase (2.7.1.148-RXN), EC 2.7.1.148
   4-(cytidine 5'-diphospho)-2-C-methyl-D-erythritol + ATP => 2-phospho-4-(cytidine 5'-diphospho)-2-C-methyl-D-erythritol + ADP + H+  (system)
   Genes: ispE [WP_012864797.1]

Genes: ispG, CKV63_RS04100, CKV63_RS04410, ispD, ispE